Path2Models BMID000000142628: Citrate cycle (TCA cycle)
Organism: Helicobacter pylori 83
18 reactions and 15 genes.
The model assigns no subsystems; reactions are grouped by the KEGG pathway of their KEGG reaction, so a group may be only a fragment of its pathway. Arrows are two-way because the pipeline did not curate directions.

1. oxalosuccinate carboxy-lyase (2-oxoglutarate-forming) (MNXR5404_i), EC 1.1.1.41, 1.1.1.42, 4.1.1.-
   H(+) + oxalatosuccinate(3-) ⇌ CO(2) + 2-oxoglutarate  (intracellular)
   Genes: HMPREF0462_1375

2. 2-oxoglutarate:ferredoxin oxidoreductase (decarboxylating) (MNXR3972_i), EC 1.2.7.3
   2 H(+) + CO(2) + 2 reduced ferredoxin + succinyl-CoA(5-) ⇌ CoA + 2 oxidized ferredoxin + 2-oxoglutarate  (intracellular)
   Genes: HMPREF0462_0823 or HMPREF0462_0824 or HMPREF0462_0825 or HMPREF0462_0826

3. Isocitrate:NAD+ oxidoreductase (decarboxylating) (MNXR31728_i), EC 1.1.1.286, 1.1.1.41
   NAD(+) + isocitrate(3-) ⇌ NADH(2-) + CO(2) + 2-oxoglutarate  (intracellular)
   Genes: HMPREF0462_1375

4. R00621 (MNXR59171_i), EC 1.2.4.2
   2 H(+) + 2-oxoglutarate + Thiamine diphosphate ⇌ CO(2) + 3-Carboxy-1-hydroxypropyl-ThPP  (intracellular)
   Genes: HMPREF0462_0823 or HMPREF0462_0824 or HMPREF0462_0825 or HMPREF0462_0826

5. R03316 (MNXR59473_i), EC 1.2.4.2
   [Dihydrolipoyllysine-residue succinyltransferase] S-succinyldihydrolipoyllysine + Thiamine diphosphate ⇌ 3-Carboxy-1-hydroxypropyl-ThPP + Enzyme N6-(lipoyl)lysine  (intracellular)
   Genes: HMPREF0462_0823 or HMPREF0462_0824 or HMPREF0462_0825 or HMPREF0462_0826

6. enzyme N6-(dihydrolipoyl)lysine:NAD+ oxidoreductase (MNXR60456_i), EC 1.8.1.4
   H(+) + NADH(2-) + Enzyme N6-(lipoyl)lysine ⇌ dihydrolipoylprotein + NAD(+)  (intracellular)
   Genes: HMPREF0462_0823 or HMPREF0462_0824 or HMPREF0462_0825 or HMPREF0462_0826 or HMPREF0462_1121 or HMPREF0462_1122 or HMPREF0462_1123 or HMPREF0462_1124

7. succinyl-CoA:enzyme N6-(dihydrolipoyl)lysine S-succinyltransferase (MNXR15076_i), EC 2.3.1.61
   dihydrolipoylprotein + succinyl-CoA(5-) ⇌ CoA + [Dihydrolipoyllysine-residue succinyltransferase] S-succinyldihydrolipoyllysine  (intracellular)
   Genes: HMPREF0462_0823 or HMPREF0462_0824 or HMPREF0462_0825 or HMPREF0462_0826

8. acetyl-CoA:enzyme N6-(dihydrolipoyl)lysine S-acetyltransferase (MNXR15075_i), EC 2.3.1.12
   dihydrolipoylprotein + acetyl-CoA(4-) ⇌ CoA + [Dihydrolipoyllysine-residue acetyltransferase] S-acetyldihydrolipoyllysine  (intracellular)
   Genes: HMPREF0462_1121 or HMPREF0462_1122 or HMPREF0462_1123 or HMPREF0462_1124

9. R03270 (MNXR59470_i), EC 1.2.4.1
   H(+) + [Dihydrolipoyllysine-residue acetyltransferase] S-acetyldihydrolipoyllysine + Thiamine diphosphate ⇌ 2-Hydroxyethyl-ThPP + Enzyme N6-(lipoyl)lysine  (intracellular)
   Genes: HMPREF0462_1121 or HMPREF0462_1122 or HMPREF0462_1123 or HMPREF0462_1124

10. pyruvate:thiamin diphosphate acetaldehydetransferase (decarboxylating) (MNXR59103_i), EC 1.2.4.1, 2.2.1.6, 4.1.1.1
   H(+) + H(+) + pyruvate + Thiamine diphosphate ⇌ CO(2) + 2-Hydroxyethyl-ThPP  (intracellular)
   Genes: HMPREF0462_1121 or HMPREF0462_1122 or HMPREF0462_1123 or HMPREF0462_1124

11. pyruvate:ferredoxin 2-oxidoreductase (CoA-acetylating) (MNXR56605_i), EC 1.2.7.-, 1.2.7.1
   H(+) + CO(2) + reduced ferredoxin + acetyl-CoA(4-) ⇌ CoA + oxidized ferredoxin + pyruvate  (intracellular)
   Genes: HMPREF0462_1121 or HMPREF0462_1122 or HMPREF0462_1123 or HMPREF0462_1124

12. Isocitrate:NADP+ oxidoreductase (MNXR35657_i), EC 1.1.1.42
   H(+) + oxalatosuccinate(3-) + NADPH ⇌ NADP(+) + isocitrate(3-)  (intracellular)
   Genes: HMPREF0462_1375

13. isocitrate hydro-lyase (cis-aconitate-forming) (MNXR30609_i), EC 4.2.1.3
   H2O + cis-aconitate(3-) ⇌ isocitrate(3-)  (intracellular)
   Genes: HMPREF0462_0628

14. citrate hydro-lyase (cis-aconitate-forming) (MNXR443_i), EC 4.2.1.3, 4.2.1.4
   H2O + cis-aconitate(3-) ⇌ citrate  (intracellular)
   Genes: HMPREF0462_0628

15. acetyl-CoA:oxaloacetate C-acetyltransferase (thioester-hydrolysing) (MNXR1298_i), EC 2.3.3.1, 2.3.3.3, 4.1.3.7
   H2O + acetyl-CoA(4-) + oxaloacetate ⇌ H(+) + CoA + citrate  (intracellular)
   Genes: HMPREF0462_1376

16. acetyl-CoA:oxaloacetate C-acetyltransferase [(pro-S)-carboxymethyl-forming, ADP-phosphorylating] (MNXR389_i), EC 2.3.3.8, 4.1.3.6
   CoA + citrate + ATP ⇌ acetyl-CoA(4-) + oxaloacetate + ADP + phosphate  (intracellular)
   Genes: HMPREF0462_1376

17. Succinate:ubiquinone oxidoreductase (MNXR35686_i), EC 1.3.5.1
   succinate(2-) + Ubiquinone ⇌ Ubiquinol + fumarate(2-)  (intracellular)
   Genes: HMPREF0462_0244 or HMPREF0462_0245 or HMPREF0462_0246

18. (S)-malate hydro-lyase (fumarate-forming) (MNXR2338_i), EC 4.2.1.2
   H2O + fumarate(2-) ⇌ (S)-malate  (intracellular)
   Genes: HMPREF0462_1338